Streptomycin biosynthesis - Alteromonas mediterranea UM7
KEGG pathway amai00521
Organism: Alteromonas mediterranea UM7 (Prokaryotes > Bacteria > other Gammaproteobacteria > Alteromonas)
The steps and any description are KEGG's general ones. This genome's genes are matched to them by orthology.
Class: Metabolism > Biosynthesis of other secondary metabolites

Streptomycin is an aminocyclitol-aminoglycoside antibiotic produced by Streptomyces griseus. Streptomycin consists of aminocyclitol (streptidine), 6-deoxyhexose (streptose), and N-methyl-L-glucosamine moieties, which are formed by independent biosynthetic pathways. All of the moieties are derived from D-glucose. The streptidine moiety is synthesized via myo-inositol, which is then oxidized at C-1 and transaminated to give scyllo-inosamine. After phosphorylation, the compound is transamidinated by arginine. The same procedure is repeated at the C-3 position. The streptose moiety is made from D-glucose via a dTDP-glucose pathway. The exact biosynthetic route for the N-methyl-L-glucosamine moiety is unknown, though the biosynthetic gene cluster have been proposed.

## dTDP-L-Rha biosynthesis, Glc-1P => dTDP-L-Rha (module M00793, complete in this genome)
1) D-Glucose 1-phosphate => dTDP-glucose. dTTP + D-Glucose 1-phosphate <=> Diphosphate + dTDP-glucose (R02328, EC 2.7.7.24). Catalysed by glucose-1-phosphate thymidylyltransferase: I635_17620.
2) dTDP-glucose => dTDP-4-oxo-6-deoxy-D-glucose. dTDP-glucose <=> dTDP-4-oxo-6-deoxy-D-glucose + H2O (R06513, EC 4.2.1.46). Catalysed by dTDP-glucose 4,6-dehydratase: I635_17605.
3) dTDP-4-oxo-6-deoxy-D-glucose <=> dTDP-4-dehydro-beta-L-rhamnose (R06514, EC 5.1.3.13). Catalysed by dTDP-4-dehydrorhamnose 3,5-epimerase: I635_17615.
4) dTDP-4-dehydro-beta-L-rhamnose => dTDP-L-rhamnose. dTDP-L-rhamnose + NADP+ <=> dTDP-4-dehydro-beta-L-rhamnose + NADPH + H+ (R02777, EC 1.1.1.133). Catalysed by dTDP-4-dehydrorhamnose reductase: I635_17610.

## Further reactions
* D-Glucose 1-phosphate <=> D-Glucose 6-phosphate (R08639, EC 5.4.2.2). Catalysed by phosphoglucomutase: I635_07820.
* 1D-myo-Inositol 3-phosphate => myo-Inositol. 1D-myo-Inositol 3-phosphate + H2O <=> myo-Inositol + Orthophosphate (R01187, EC 3.1.3.25). Catalysed by myo-inositol-1(or 4)-monophosphatase: I635_13810.
* D-Glucose => D-Glucose 6-phosphate. ATP + D-Glucose <=> ADP + D-Glucose 6-phosphate (R00299, EC 2.7.1.2). Catalysed by glucokinase: I635_12135, I635_12210, I635_20305.

## Compounds on the reference map, across all species
D-Glucose; D-Glucose 6-phosphate; D-Glucose 1-phosphate; myo-Inositol; Streptomycin; dTDP-4-dehydro-beta-L-rhamnose; 2,4,6/3,5-Pentahydroxycyclohexanone; dTDP-glucose; Streptidine 6-phosphate; Streptomycin 6-phosphate; 1-Amino-1-deoxy-scyllo-inositol; Dihydrostreptomycin 6-phosphate; 1-Amino-1-deoxy-scyllo-inositol 4-phosphate; 1-Guanidino-1-deoxy-scyllo-inositol 4-phosphate; 1D-1-Guanidino-3-amino-1,3-dideoxy-scyllo-inositol; dTDP-L-rhamnose; dTDP-L-dihydrostreptose; 1D-myo-Inositol 3-phosphate; 1-Guanidino-1-deoxy-scyllo-inositol; 1D-1-Guanidino-1-deoxy-3-dehydro-scyllo-inositol; O-(1->4)-alpha-L-Dihydrostreptosyl-streptidine 6-phosphate; NDP-N-methyl-L-glucosamine; N1-Amidinostreptamine 6-phosphate; dTDP-4-oxo-6-deoxy-D-glucose

## Modules complete in this genome
* dTDP-L-Rha biosynthesis, Glc-1P => dTDP-L-Rha (M00793)

## Related pathways
* Polyketide sugar unit biosynthesis
